121114_Recon2betaRecon (opencobra/cobratoolbox): Glycerophospholipid metabolism
Organism: Homo sapiens
74 reactions and 77 genes.

- H2O + acetylcholine => H+ + acetate + Choline in the extracellular space. Acetylcholinesterase (EC 3.1.1.7), encoded by (ACHE) or (ACHE). PMID 11283752, 1517212.
- H+ + NADPH + 1-alkyldihydroxyacetone phosphate => NADP+ + O-alkylglycerone phosphate(2-) in the cytosol. alkyl glycerol phosphate reductase, no gene assigned. takes place on outer peroxisomal membrane NJ
- H+ + O-alkylglycerone phosphate(2-) + R total 2 position => H2O + 1-alkyl 2-acylglycerol 3-phosphate in the cytosol. alkyl glycerol phosphate acyltransferase, no gene assigned.
- H2O + 1-alkyl 2-acylglycerol 3-phosphate => phosphate + 1-alkyl 2-acylglycerol in the cytosol. alkyl glycerol phosphate hydrolase, no gene assigned.
- 1-alkyl 2-acylglycerol + CDPcholine => H2O + H+ + 1-alkyl 2-acylglycerol 3-phosphocholine + CMP in the cytosol. alkyl acylglycerol phosphocholine transferase, no gene assigned.
- H2O + 1-alkyl 2-acylglycerol 3-phosphocholine => H+ + R total 2 position + 1-alkyl 2-lysoglycerol 3-phosphocholine in the cytosol. phospholipase A2, no gene assigned. paf synthesis pathway NJ
- Acetyl-CoA + 1-alkyl 2-lysoglycerol 3-phosphocholine => CoA + 1-alkyl 2-acteylglycerol 3-phosphocholine in the cytosol. alkyl glycerol phosphocholine acetyl transferase, no gene assigned.
- H2O + 1-alkyl 2-acteylglycerol 3-phosphocholine => H+ + acetate + 1-alkyl 2-lysoglycerol 3-phosphocholine in the cytosol. Platelet-activating factor acetylhydrolase (EC 3.1.1.47), encoded by (PAFAH2) or (PAFAH1B2 and PAFAH1B3) or (PAFAH1B2 and PAFAH1B3 and PAFAH1B1). PMID 7669037, 8028668, 8955149.
- H2O + 1-alkyl 2-lysoglycerol 3-phosphocholine <=> Choline + 1-alkyl-sn-glycerol 3-phosphate(1-) in the cytosol. RE3378, no gene assigned.
- H+ + NADPH + O-alkylglycerone phosphate(2-) <=> NADP+ + 1-alkyl-sn-glycerol 3-phosphate(1-) in the cytosol. RE2977 (EC 1.1.1.2), encoded by AKR1A1. PMID 3615425.
- Acetyl-CoA + 1-alkyl-sn-glycerol 3-phosphate(1-) <=> CoA + 1-alkyl-2-acetyl-sn-glycerol 3-phosphate(2-) in the cytosol. RE3039, no gene assigned.
- H2O + 1-alkyl-2-acetyl-sn-glycerol 3-phosphate(2-) <=> phosphate + 1-Alkyl-2-acetyl-sn-glycerol in the cytosol. RE3045 (EC 3.1.3.59), no gene assigned. PMID 8786821.
- Acetyl-CoA + Choline <=> CoA + acetylcholine in the cytosol. Choline O-acetyltransferase (EC 2.3.1.6), encoded by (CHAT) or (CHAT) or (CHAT) or (CHAT). PMID 10861222. rev by uniprot NJ
- ATP(4-) + Choline => ADP + H+ + choline phosphate(1-) in the cytosol. Choline kinase (EC 2.7.1.32), encoded by (CHKB) or (CHKA) or (CHKB) or (CHKA).
- H2O + choline phosphate(1-) => phosphate + Choline in the cytosol. choline phosphate phosphatase (EC 2.7.7.15), encoded by PHOSPHO1. PMID 15175005. no high energy phosphate compounds found associated w/ rxn NJ
- L-serine + Phosphatidylcholine <=> Choline + Phosphatidylserine (homo sapiens) in the cytosol. Phosphatidylserine synthase homo sapiens (EC 2.7.8.8), encoded by PTDSS1. phosphatidylcholine as substrate NJ
- L-serine + phosphatidylethanolamine <=> Ethanolamine + Phosphatidylserine (homo sapiens) in the cytosol. Phosphatidylserine synthase homo sapiens (EC 2.7.8.8), encoded by PTDSS2. phosphatidylethanolamine version as substrate NJ
- ATP(4-) + Ethanolamine => ADP + H+ + Ethanolamine phosphate in the cytosol. Ethanolamine kinase (EC 2.7.1.82), encoded by (CHKA) or (ETNK1) or (CHKA) or (ETNK2).
- H2O + Ethanolamine phosphate => phosphate + Ethanolamine in the cytosol. ethanolamine phosphate phosphatase (EC 3.1.3.75), encoded by PHOSPHO1. PMID 15175005. no high energy phosphate compounds found associated w/ rxn NJ
- H+ + CTP + Ethanolamine phosphate => Diphosphate + CDPethanolamine in the cytosol. phosphoethanolamine cytidyltransferase (EC 2.7.7.14), encoded by PCYT2.
- H+ + 1-alkyl 2-acylglycerol + CDPethanolamine => H2O + CMP + 1-alkyl 2-acylglycerol 3-phosphoethanolamine in the cytosol. alkyl acylglycerol phosphoethanolamine transferase, no gene assigned. see Harper's Biochemistry 'Metabolism of Acylglycerols and Sphingolipids' chapter currently charge imbalanced (+2) - charging of individual molecules consistent w/ known info at pH 7.4 NJ
- O2 + H+ + NADPH + 1-alkyl 2-acylglycerol 3-phosphoethanolamine => 2 H2O + NADP+ + 1-alkenyl 2-acylglycerol 3-phosphoethanolamine plasmalogen in the cytosol. alkyl acyl glycerophosphoethanolamine desaturase, no gene assigned.
- CDPethanolamine + diglyceride => H+ + CMP + phosphatidylethanolamine in the cytosol. ethanolamine phosphotransferase (EC 2.7.8.1), encoded by CEPT1.
- H2O + Ethanolamine phosphate => Ammonium + phosphate + acetaldehyde in the cytosol. Ethanolamine-phosphate phospho-lyase (deaminating) EC:4.2.3.2, encoded by (ALDH1A3) or (ALDH3A1) or (ALDH3B1) or (ALDH3B2) or (U37519.1). PMID 5498429.
- S-Adenosyl-L-methionine + Ethanolamine phosphate <=> H+ + S-Adenosyl-L-homocysteine + N-methylethanolaminium phosphate(1-) in the cytosol. S-Adenosyl-L-methionine:ethanolamine-phosphate N-methyltransferase Glycerophospholipid metabolism EC:2.1.1.103, no gene assigned. PMID 2403362.
- Ethanolamine phosphate + hexadecanal => (2S,3R)-2-azaniumyl-3-hydroxyoctadecyl phosphate in the cytosol. Sphinganine-1-phosphate pamlmitaldehyde-lyase Sphingolipid metabolism EC:4.1.2.27, encoded by SLC25A1. PMID 11018465, 2061324, 5432798.
- H2O + Phosphatidylserine (homo sapiens) <=> H+ + phosphatidate(2-) + L-serine in the cytosol. RE3301 (EC 3.1.4.4), encoded by PLD2. PMID 11182251.
- H+ + phosphatidate(2-) + CTP => Diphosphate + CDP-diacylglycerol(2-) in the cytosol. phosphatidate cytidylyltransferase (EC 2.7.7.41), encoded by CDS1. ER membrane - but on cytosolic surface NJ
- CDP-diacylglycerol(2-) + myo-inositol <=> H+ + CMP + 1-phosphatidyl-1D-myo-inositol(1-) in the cytosol. phosphatidylinositol synthase (Homo sapiens) (EC 2.7.8.11), encoded by (CDIPT) or (CDIPT). PMID 2425833. NJ - reversibility of enzyme found in lit by NCD
- ATP(4-) + 1-phosphatidyl-1D-myo-inositol(1-) => ADP + H+ + 1-phosphatidyl-1D-myo-inositol 4-phosphate(3-) in the cytosol. phosphatidylinositol 4-kinase (EC 2.7.1.67), encoded by (PI4KB) or (PI4K2A) or (PI4KA). PMID 12324459, 164238, 8662589.
- ATP(4-) + 1-phosphatidyl-1D-myo-inositol 4-phosphate(3-) => ADP + H+ + phosphatidylinositol 4,5-bisphosphate in the cytosol. phosphatidylinositol 4-phosphate 5-kinase (EC 2.7.1.68), encoded by (PIKFYVE) or (PIP4K2B) or (PIKFYVE) or (PIP4K2C) or (PIP5K1A) or (PIP5K1C) or (PIP5K1B) or (PIP4K2B) or (PIP4K2A) or (PIKFYVE). PMID 164238, 7852364, 8841185, 8955136. Notice that contrary to some standards in texts, KEGG, etc, the Rtotal group accounts for the whole fatty acyl CoA (so the CHO only accounts for the core backbone), manner in which Rtotal was produced accounts for O and H balances. Formation of the Rtotal group (rxn flux)accounted for mass balance for CoA NJ changed EC from 2.7.1.149 (pail5p) to 2.7.1.68 (pail4p) - NCD
- CDP-diacylglycerol(2-) + phosphatidylglycerol(1-) => H+ + CMP + cardiolipin in the cytosol. cardiolipin synthase (homo sapiens), encoded by CRLS1. PMID 10799718.
- CDP-diacylglycerol(2-) + Glycerol 3-phosphate => H+ + CMP + phosphatidyl glycerol phosphate in the cytosol. phosphatidyl-CMP: glycerophosphate phosphatidyltransferase (EC 2.7.8.11), encoded by PGS1. PMID 10799718.
- H2O + phosphatidyl glycerol phosphate => phosphate + phosphatidylglycerol(1-) in the cytosol. Phosphatidylglycerol phosphate phosphatase (homo sapiens) (EC 3.1.3.27), no gene assigned. PMID 10799718.
- ATP(4-) + diglyceride <=> ADP + H+ + phosphatidate(2-) in the cytosol. Diacylglycerol phosphate kinase (homo sapiens) (EC 2.7.1.107), encoded by (DGKI) or (DGKB) or (DGKZ) or (DGKH) or (DGKG) or (DGKB) or (DGKZ) or (DGKD) or (DGKA) or (DGKH) or (DGKE) or (DGKZ) or (DGKB) or (DGKD) or (DGKQ).
- H+ + CTP + choline phosphate(1-) => Diphosphate + CDPcholine in the cytosol. choline phosphate cytididyltransferase (EC 2.7.7.15), encoded by (PCYT1A) or (PCYT1B).
- CDPcholine + diglyceride => H+ + CMP + Phosphatidylcholine in the cytosol. choline phosphotransferase, encoded by (CEPT1) or (CHPT1).
- H2O + Phosphatidylcholine => H+ + phosphatidate(2-) + Choline in the cytosol. choline phosphatase (EC 3.1.4.4), encoded by PLD2. PMID 9395408, 9582313.
- H2O + Phosphatidylcholine => H+ + R total 2 position + lysophosphatidylcholine in the cytosol. phospholipase A2 (EC 3.1.1.4), encoded by (PLA2G6) or (PLA2G2A) or (PLA2G6). PMID 9272153, 9417066. phosphatidyl choline degradation NJ
- H2O + lysophosphatidylcholine => H+ + R total + sn-Glycero-3-phosphocholine in the cytosol. lysophospholipase, encoded by (PLA2G4A) or (CLC) or (LGALS13). PMID 9430701. phosphatidyl choline degradation NJ
- H2O + sn-Glycero-3-phosphocholine => H+ + Choline + Glycerol 3-phosphate in the cytosol. Glycerophosphodiester phosphodiesterase (Glycerophosphocholine) (EC 3.1.4.46), no gene assigned.
- NAD+ + Glycerol 3-phosphate <=> H+ + NADH + Dihydroxyacetone phosphate in the cytosol. glycerol-3-phosphate dehydrogenase (NAD) (EC 1.1.1.94), encoded by GPD1. PMID 11385633, 7772607. NAD-specific; see also G3PD2
- H2O + Dihydroxyacetone phosphate => phosphate + glycerone in the cytosol. alkaline phosphatase (EC 3.1.3.1), encoded by (ALPI) or (ALPG) or (ALPL) or (ALPP). PMID 3042787. added for staph (SAB)
- acyl-dihydroxyacetone phosphate + hydroxy alkyl chain => H+ + 1-alkyldihydroxyacetone phosphate + R total in the peroxisome. alkylglycerone phosphate synthase (EC 2.5.1.26), encoded by AGPS.
- acetyl-CoA(4-) + choline <=> acetylcholine + coenzyme A(4-) in the nucleus. Choline O-acetyltransferase (EC 2.3.1.6), encoded by (CHAT) or (CHAT) or (CHAT) or (CHAT). PMID 10861222.
- H+ + CTP + N-Trimethyl-2-aminoethylphosphonate => Diphosphate + CMP-N-trimethyl-2-aminoethylphosphonate in the cytosol. choline-phosphate cytidylyltransferase (EC 2.7.7.15), encoded by (PCYT1B) or (PCYT1A).
- ATP(3-) + diglyceride <=> H+ + ADP(3-) + phosphatidate(2-) in the nucleus. Diacylglycerol phosphate kinase (homo sapiens) (EC 2.7.1.107), encoded by (DGKZ) or (DGKI).
- H+ + CTP + (2-Aminoethyl)phosphonate => Diphosphate + CMP-2-aminoethylphosphonate in the cytosol. ethanolamine-phosphate cytidylyltransferase (EC 2.7.7.14), encoded by PCYT2.
- ATP(4-) + Glycerol => ADP + H+ + Glycerol 3-phosphate in the cytosol. glycerol kinase (EC 2.7.1.30), encoded by (GK) or (GK2) or (GK) or (GK3).
- ATP(4-) + Glycerol => H+ + ADP + Glycerol 3-phosphate in the mitochondrion. glycerol kinase (EC 2.7.1.30), encoded by (GK) or (GK2) or (GK) or (GK3). PMID 7987308.
- H2O + 1-alkyl 2-acteylglycerol 3-phosphocholine => H+ + acetate + 1-alkyl 2-lysoglycerol 3-phosphocholine in the extracellular space. Platelet-activating factor acetylhydrolase (EC 3.1.1.47), encoded by PLA2G7. PMID 8675689.
- H2O + Phosphatidylcholine => H+ + choline + phosphatidate(2-) in the Golgi apparatus. choline phosphatase (EC 3.1.4.4), encoded by PLD1. PMID 11481335, 8530346.
- H2O + phosphatidylserine <=> H+ + phosphatidate(2-) + L-serine in the Golgi apparatus. RE3301 (EC 3.1.4.4), encoded by PLD1. PMID 11182251.
- H2O + Phosphatidylcholine => H+ + lysophosphatidylcholine + R total 2 position in the extracellular space. phospholipase A2 (EC 3.1.1.4), encoded by (PLA2G5) or (PLA2G1B) or (PLA2G12A) or (PLA2G2F) or (PLA2G2D) or (PLA2G2A) or (PLA2G10) or (PLA2G2E). PMID 10455175, 10681567, 11031251, 11112443, 8300559, 9188469, 9272153, 9886417. phosphatidyl choline degradation NJ
- H+ + Phosphatidylserine (homo sapiens) => CO2 + phosphatidylethanolamine in the mitochondrion. Phosphatidylserine decarboxylase (EC 4.1.1.65), encoded by PISD. PMID 15052331, 9370338. modified from TV version for hs NJ
- 3 S-Adenosyl-L-methionine + phosphatidylethanolamine => 3 H+ + 3 S-Adenosyl-L-homocysteine + Phosphatidylcholine in the mitochondrion. phosphatidylethanolamine N-methyltransferase (EC 2.1.1.17), encoded by (PEMT) or (PEMT) or (PEMT). PMID 9989271. for human Catalyzes three sequential methylation of phosphatidylethanolamine (PE) by AdoMet, thus producing phosphatidylcholine (PC). [Swiss-prot] NJ
- H2O + Phosphatidylcholine => H+ + phosphatidate(2-) + choline in the mitochondrion. choline phosphatase (EC 3.1.4.4), encoded by PLD1. PMID 11481335, 8530346.
- H+ + CTP(4-) + phosphatidate(2-) => Diphosphate + CDP-diacylglycerol(2-) in the mitochondrion. phosphatidate cytidylyltransferase (EC 2.7.7.41), encoded by CDS2. inner mitochondrial membrane NJ
- CDP-ethanolamine(1-) + 1,2-Diacyl-sn-glycerol (didodecanoyl, n-C12:0) <=> H+ + CMP(2-) + phosphatidylethanolamine in the mitochondrion. RE3267 (EC 2.7.8.2), no gene assigned. PMID 10191259, 12221122.
- NADP+ + Glycerol <=> H+ + NADPH + D-Glyceraldehyde in the cytosol. Glycerol:NADP+ oxidoreductase Glycerolipid metabolism EC:1.1.1.2 EC:1.1.1.72, encoded by (DHFR) or (HG2846-HT2983.1). PMID 11716357, 6753936, 6815419, 8916913, 9693960.
- S-Adenosyl-L-methionine + Phosphatidyl-N-methylethanolamine => 2 H+ + S-Adenosyl-L-homocysteine + Phosphatidyl-N-dimethylethanolamine in the cytosol. RE0066 (EC 2.1.1.17), no gene assigned. PMID 12431977. IT - BiGG equivalent to C04308 is ptd2meeta_SC which has a yeast specific formula
- S-Adenosyl-L-methionine + Phosphatidyl-N-dimethylethanolamine => S-Adenosyl-L-homocysteine + Phosphatidylcholine in the cytosol. RE3511 (EC 2.1.1.17), no gene assigned. PMID 12431977. IT - BiGG equivalent to C04308 is ptd2meeta_SC which has a yeast specific formula
- S-Adenosyl-L-methionine + Phosphatidyl-N-methylethanolamine => 2 H+ + S-Adenosyl-L-homocysteine + Phosphatidyl-N-dimethylethanolamine in the mitochondrion. RE0066 (EC 2.1.1.17), encoded by PEMT. PMID 12431977. IT - BiGG equivalent to C04308 is ptd2meeta_SC which has a yeast specific formula
- S-Adenosyl-L-methionine + Phosphatidyl-N-dimethylethanolamine => S-Adenosyl-L-homocysteine + Phosphatidylcholine in the mitochondrion. RE3511 (EC 2.1.1.17), encoded by PEMT. PMID 12431977. IT - BiGG equivalent to C04308 is ptd2meeta_SC which has a yeast specific formula
- S-adenosyl-L-methionine + Phosphatidyl-N-methylethanolamine => S-adenosyl-L-homocysteine + 2 H+ + Phosphatidyl-N-dimethylethanolamine in the endoplasmic reticulum. RE0066 (EC 2.1.1.17), encoded by PEMT. PMID 12431977. IT - BiGG equivalent to C04308 is ptd2meeta_SC which has a yeast specific formula
- S-adenosyl-L-methionine + Phosphatidyl-N-dimethylethanolamine => S-adenosyl-L-homocysteine + Phosphatidylcholine in the endoplasmic reticulum. RE3511 (EC 2.1.1.17), encoded by PEMT. PMID 12431977. IT - BiGG equivalent to C04308 is ptd2meeta_SC which has a yeast specific formula
- H2O + Phosphatidylcholine => H+ + choline + phosphatidate(2-) in the endoplasmic reticulum. choline phosphatase (EC 3.1.4.4), encoded by PLD1. PMID 11481335, 8530346.
- H2O + phosphatidylserine <=> H+ + phosphatidate(2-) + L-serine in the endoplasmic reticulum. RE3301 (EC 3.1.4.4), encoded by PLD1. PMID 11182251.
- H+ + NADPH + 1-acylglycerone 3-phosphate(2-) <=> NADP+ + 1-acyl-sn-glycerol 3-phosphate(2-) in the cytosol. RE2911 (EC 1.1.1.2), encoded by AKR1A1. PMID 7669785. IT - BiGG equivalent to C03372 is 1agly3p_SC which has a yeast specific formula, 1ddecg3p is assumed to be 1-Acyl-sn-glycerol 3-phosphate (n-C12:0)
- CDP-ethanolamine(1-) + 1,2-Diacyl-sn-glycerol (didodecanoyl, n-C12:0) <=> H+ + CMP(2-) + phosphatidylethanolamine in the extracellular space. RE3267 (EC 2.7.8.2), no gene assigned. PMID 10191259, 12221122.
- CDP-ethanolamine(1-) + 1,2-Diacyl-sn-glycerol (didodecanoyl, n-C12:0) <=> H+ + CMP(2-) + phosphatidylethanolamine in the Golgi apparatus. RE3267 (EC 2.7.8.2), encoded by CHPT1. PMID 10191259, 12221122.
- CDP-ethanolamine(1-) + 1,2-Diacyl-sn-glycerol (didodecanoyl, n-C12:0) <=> H+ + CMP(2-) + phosphatidylethanolamine in the nucleus. RE3267 (EC 2.7.8.2), encoded by CEPT1. PMID 10191259, 12221122.
- CDP-ethanolamine(1-) + 1,2-Diacyl-sn-glycerol (didodecanoyl, n-C12:0) <=> H+ + phosphatidylethanolamine + CMP(2-) in the endoplasmic reticulum. RE3267 (EC 2.7.8.2), encoded by CEPT1. PMID 10191259, 12221122.
- 3 S-adenosyl-L-methionine + phosphatidylethanolamine => 3 S-adenosyl-L-homocysteine + 3 H+ + Phosphatidylcholine in the endoplasmic reticulum. phosphatidylethanolamine N-methyltransferase (EC 2.1.1.17), encoded by (PEMT) or (PEMT) or (PEMT). PMID 9989271. for human Catalyzes three sequential methylation of phosphatidylethanolamine (PE) by AdoMet, thus producing phosphatidylcholine (PC). [Swiss-Prot] NJ